A KEGG organism pathway
Organism: Oncorhynchus masou masou (cherry salmon) (Eukaryotes > Animals > Fishes > other Teleostei) (part 7 of 13)
The steps and any description are KEGG's general ones. This genome's genes are matched to them by orthology.

## Further reactions
  Phenylpyruvate <=> L-Phenylalanine. L-Phenylalanine + 2-Oxoglutarate <=> Phenylpyruvate + L-Glutamate (R00694, EC 2.6.1.1, 2.6.1.5). Catalysed by tyrosine aminotransferase: 135509442, 135524471; aspartate aminotransferase, cytoplasmic: 135512163, got1l1, 135523485, 135528343, 135534159, 135534170; aspartate aminotransferase, mitochondrial: 135509376, 135524412, 135549689, 135558686.
  L-Glutamate 5-semialdehyde <=> L-Glutamate. L-Glutamate 5-semialdehyde + NADP+ + H2O <=> L-Glutamate + NADPH + H+ (R13148, EC 1.2.1.88). Catalysed by 1-pyrroline-5-carboxylate dehydrogenase: aldh4a1 (135540068), 135542031.
  D-Mannose 6-phosphate <=> 3-Deoxy-D-glycero-D-galacto-non-2-ulopyranosonate 9-phosphate. Phosphoenolpyruvate + D-Mannose 6-phosphate + H2O <=> 3-Deoxy-D-glycero-D-galacto-non-2-ulopyranosonate 9-phosphate + Orthophosphate (R11439, EC 2.5.1.132). Catalysed by sialic acid synthase: 135506831, 135507743, 135507744.
  3-Deoxy-D-glycero-D-galacto-non-2-ulopyranosonate <=> CMP-3-deoxy-D-glycero-D-galacto-non-2-ulopyranosonate. CTP + 3-Deoxy-D-glycero-D-galacto-non-2-ulopyranosonate <=> Diphosphate + CMP-3-deoxy-D-glycero-D-galacto-non-2-ulopyranosonate (R11441, EC 2.7.7.92). Catalysed by N-acylneuraminate/3-deoxy-D-glycero-D-galacto-nononate cytidylyltransferase: 135507746, 135515659, 135515660.
  UDP-glucuronate <=> UDP-D-xylose. UDP-glucuronate <=> UDP-D-xylose + CO2 (R01384, EC 4.1.1.35). Catalysed by UDP-glucuronate decarboxylase: uxs1 (135519017).
  N-Acetyl-D-glucosamine <=> N-Acetyl-D-glucosamine 6-phosphate. ATP + N-Acetyl-D-glucosamine <=> ADP + N-Acetyl-D-glucosamine 6-phosphate (R01201, EC 2.7.1.59). Catalysed by N-acetylglucosamine kinase: nagk (135510285).
  L-Ornithine <=> Putrescine. L-Ornithine <=> Putrescine + CO2 (R00670, EC 4.1.1.17). Catalysed by ornithine decarboxylase: 135508082, 135525744.
  Lc3Cer <=> Paragloboside. UDP-D-galactose + Lc3Cer <=> UDP + Paragloboside (R05977, EC 2.4.1.275, 2.4.1.-). Catalysed by beta-1,4-galactosyltransferase 1: 135506839, 135506843, 135507738, 135526438, 135545923; beta-1,4-galactosyltransferase 2: 135514048, 135558701; beta-1,4-galactosyltransferase 3: 135520155, 135522340, b4galt3; beta-1,4-galactosyltransferase 4: b4galt4 (135544181), 135550319.
  Hexadecanoic acid <=> Palmitoyl-CoA. ATP + Hexadecanoic acid + CoA <=> AMP + Palmitoyl-CoA + Diphosphate (R01280, EC 6.2.1.3). Catalysed by long-chain-fatty-acid---CoA ligase: acsl5 (135504800), acsl1a (135506655), 135507825, acsl2 (135514122), 135514883, 135526677, 135541370, 135545642, 135548485, 135548826, 135550588, 135550954, 135553099, 135558637; long-chain-fatty-acid---CoA ligase: acsbg2 (135512846), 135514287, 135536515, 135556461.
  Ubiquinone + NADH + H+ => Ubiquinol + NAD+. Ubiquinone + NADH + H+ + 4 H+ <=> Ubiquinol + NAD+ + 4 H+ (R11945, EC 7.1.1.2). Catalysed by NADH-ubiquinone oxidoreductase chain 1: ND1 (4657587); NADH-ubiquinone oxidoreductase chain 2: ND2 (4657586); NADH-ubiquinone oxidoreductase chain 3: ND3 (4657594); NADH-ubiquinone oxidoreductase chain 4: ND4 (4657592); NADH-ubiquinone oxidoreductase chain 4L: ND4L (4657595); NADH-ubiquinone oxidoreductase chain 5: ND5 (4657596); NADH-ubiquinone oxidoreductase chain 6: ND6 (4657590); NADH dehydrogenase (ubiquinone) Fe-S protein 1: 135519466, 135542965, ndufs1 (135543227); NADH dehydrogenase (ubiquinone) Fe-S protein 2: ndufs2 (135516292); NADH dehydrogenase (ubiquinone) Fe-S protein 3: 135505408, ndufs3 (135546820); NADH dehydrogenase (ubiquinone) Fe-S protein 7: 135512665, ndufs7 (135524628); NADH dehydrogenase (ubiquinone) Fe-S protein 8: ndufs8a (135506819), 135507756, 135545899; NADH dehydrogenase (ubiquinone) flavoprotein 1: 135521330, 135523049, ndufv1 (135552447); NADH dehydrogenase (ubiquinone) flavoprotein 2: 135509004, 135529992, 135534244, 135558329.
  Ubiquinone + Succinate <=> Ubiquinol + Fumarate (R13223, EC 1.3.5.1). Catalysed by succinate dehydrogenase (ubiquinone) flavoprotein subunit: 135521046, 135536784, 135551732; succinate dehydrogenase (ubiquinone) iron-sulfur subunit: 135528142, 135540033, 135541982.
  D-Ribose 5-phosphate <=> 5-Phospho-alpha-D-ribose 1-diphosphate. ATP + D-Ribose 5-phosphate <=> AMP + 5-Phospho-alpha-D-ribose 1-diphosphate (R01049, EC 2.7.6.1). Catalysed by ribose-phosphate pyrophosphokinase: 135526693, 135542600, 135543483, 135548498, 135550600.
  (Glc)3 (GlcNAc)2 (Man)9 (PP-Dol)1 + Protein asparagine <=> Dolichyl diphosphate + (Glc)3 (GlcNAc)2 (Man)9 (Asn)1. Protein asparagine + G00008 <=> Dolichyl diphosphate + G00009 (R05976, EC 2.4.99.18). Catalysed by dolichyl-diphosphooligosaccharide---protein glycosyltransferase subunit 4: 135506263, ost4 (135558023); dolichyl-diphosphooligosaccharide---protein glycosyltransferase: stt3b (135520996), 135548563, 135550099, 135550668, 135552397; dolichyl-diphosphooligosaccharide---protein glycosyltransferase subunit 1 (ribophorin I): 135542094; dolichyl-diphosphooligosaccharide---protein glycosyltransferase subunit 2 (ribophorin II): 135540243, rpn2 (135542174); dolichyl-diphosphooligosaccharide---protein glycosyltransferase subunit DAD1/OST2: 135556376; dolichyl-diphosphooligosaccharide---protein glycosyltransferase subunit DDOST/WBP1: 135504330, ddost (135528155).
  ADP + Orthophosphate <=> ATP + H2O. ATP + H2O <=> ADP + Orthophosphate (R00086, EC 3.6.1.15, 3.6.1.5). Catalysed by apyrase: entpd1 (135511842), 135520353, 135523088, 135539771, entpd8 (135541736); nucleoside-triphosphatase: ntpcr (135505299).
  Malonyl-[acyl-carrier protein] + Hexadecanoyl-[acp] <=> 3-Oxostearoyl-[acp]. Hexadecanoyl-[acp] + Malonyl-[acyl-carrier protein] <=> 3-Oxostearoyl-[acp] + Acyl-carrier protein + CO2 (R07762, EC 2.3.1.179, 2.3.1.199). Catalysed by 3-oxoacyl-[acyl-carrier-protein] synthase II: oxsm; elongation of very long chain fatty acids protein 6: 135504991, 135512393, 135524024, elovl6 (135526491), 135545976.
  Octanoyl-[acp] <=> Octanoic acid. Octanoyl-[acp] + H2O <=> Acyl-carrier protein + Octanoic acid (R08157, EC 3.1.2.21). Catalysed by medium-chain acyl-[acyl-carrier-protein] hydrolase: olah.
  Decanoyl-[acp] <=> Decanoic acid. Decanoyl-[acp] + H2O <=> Acyl-carrier protein + Decanoic acid (R08158, EC 3.1.2.21). Catalysed by medium-chain acyl-[acyl-carrier-protein] hydrolase: olah.
  Tetradecanoyl-[acp] <=> Tetradecanoic acid. Tetradecanoyl-[acp] + H2O <=> Acyl-carrier protein + Tetradecanoic acid (R08159, EC 3.1.2.14). Catalysed by fatty acid synthase, animal type: 135511930, fasn.
  Hexadecanoyl-[acp] <=> Hexadecanoic acid. Hexadecanoyl-[acp] + H2O <=> Acyl-carrier protein + Hexadecanoic acid (R01706, EC 2.3.1.85). Catalysed by fatty acid synthase, animal type: 135511930, fasn.
  Hexadecanoic acid <=> Palmitoyl-CoA. Palmitoyl-CoA + H2O <=> CoA + Hexadecanoic acid (R01274, EC 3.1.2.2, 3.1.2.22). Catalysed by acyl-coenzyme A thioesterase 1/2/4: 135554331, 135556623, acot20 (135557939); palmitoyl-protein thioesterase: 135521249, 135550095, 135552302, 135552390; acyl-coenzyme A thioesterase 7: acot7 (135504515).
  Palmitoyl-CoA + Retinol <=> CoA + Retinyl palmitate (R02367, EC 2.3.1.76). Catalysed by diacylglycerol O-acyltransferase 1: 135509456, dgat1b, dgat1a, 135551757.
  Links Retinyl palmitate and Hexadecanoic acid + Retinol. Retinyl palmitate + H2O <=> Retinol + Hexadecanoic acid (R02368, EC 3.1.1.-). Catalysed by patatin-like phospholipase domain-containing protein 4: pnpla4 (135543552).
  Retinol <=> Retinal. Retinol + NAD+ <=> Retinal + NADH + H+ (R02124, EC 1.1.1.1, 1.1.1.105). Catalysed by S-(hydroxymethyl)glutathione dehydrogenase / alcohol dehydrogenase: 135508098, 135526489; all-trans-retinol dehydrogenase (NAD+): si:dkey-221h15.4 (135505554), 135515356, sdr16c5b (135517408), 135558597; dehydrogenase/reductase SDR family member 7C: dhrs7cb (135525147), 135555221.
  Retinal <=> beta-Carotene. beta-Carotene + Oxygen <=> 2 Retinal (R00032, EC 1.13.11.63). Catalysed by beta-carotene 15,15'-dioxygenase: 135503644, bco1 (135548729), bco1l (135548737).
  Retinal <=> Retinoate. Retinal + NAD+ + H2O <=> Retinoate + NADH + H+ (R02123, EC 1.2.1.36). Catalysed by retinal dehydrogenase: 135514314, 135549214, aldh1a3 (135555416), 135559030.
  Retinoate <=> all-trans-4-Hydroxyretinoic acid. Retinoate + [Reduced NADPH---hemoprotein reductase] + Oxygen <=> all-trans-4-Hydroxyretinoic acid + [Oxidized NADPH---hemoprotein reductase] + H2O (R08392, EC 1.14.14.1). Catalysed by cytochrome P450 family 3 subfamily A: 135527842, 135528700, 135532622, 135532624, 135533635, 135535124, 135535125, 135535126.
  Retinal <=> Retinoate. Retinal + Oxygen + H2O <=> Retinoate + Hydrogen peroxide (R02125, EC 1.2.3.1). Catalysed by aldehyde oxidase: aox6 (135542497), aox5 (135543579).
  Links Retinol and Retinyl ester. Acyl-CoA + Retinol <=> CoA + Retinyl ester (R02366, EC 2.3.1.76). Catalysed by diacylglycerol O-acyltransferase 1: 135509456, dgat1b, dgat1a, 135551757.
  Links Retinyl ester and 11-cis-Retinol. Retinyl ester + H2O <=> 11-cis-Retinol + Fatty acid (R08388, EC 3.1.1.64). Catalysed by retinoid isomerohydrolase / lutein isomerase: 135512723, 135512884, 135556426.
  11-cis-Retinol <=> 11-cis-Retinyl palmitate. Palmitoyl-CoA + 11-cis-Retinol <=> CoA + 11-cis-Retinyl palmitate (R08381, EC 2.3.1.76). Catalysed by diacylglycerol O-acyltransferase 1: 135509456, dgat1b, dgat1a, 135551757.
  11-cis-Retinol <=> 11-cis-Retinyl palmitate. Palmitoylphosphatidylcholine + 11-cis-Retinol <=> 11-cis-Retinyl palmitate + 2-Acyl-sn-glycero-3-phosphocholine (R08389, EC 2.3.1.135). Catalysed by phosphatidylcholine-retinol O-acyltransferase: 135506517, 135507320, 135507769, 135509895, 135509896, 135515396.
  Retinol <=> Retinal. Retinol + NADP+ <=> Retinal + NADPH + H+ (R08379, EC 1.1.1.300, 1.1.1.-). Catalysed by short-chain dehydrogenase/reductase 3: 135504542, 135528097, dhrs3b (135540080), 135542038; retinol dehydrogenase 8: zgc:109982 (135513068), 135526190, rdh8a (135554176), zmp:0000001048 (135554177), 135555595; retinol dehydrogenase 10: 135537785; retinol dehydrogenase 12: 135507964, si:ch211-107o10.3 (135509329), 135517373, crdhl (135520834), zgc:112332 (135522752), si:dkey-73n8.3 (135523184), 135525464, 135534139, 135534390, 135539233, crdh (135549916), 135552165; retinol dehydrogenase 13: 135504907.
  Links Retinol and Retinyl ester. Phosphatidylcholine + Retinol <=> 2-Acyl-sn-glycero-3-phosphocholine + Retinyl ester (R08387, EC 2.3.1.135). Catalysed by phosphatidylcholine-retinol O-acyltransferase: 135506517, 135507320, 135507769, 135509895, 135509896, 135515396.
  CoA <=> Acyl-carrier protein. CoA + Apo-[acyl-carrier protein] <=> Adenosine 3',5'-bisphosphate + Acyl-carrier protein (R01625, EC 2.7.8.-). Catalysed by 4'-phosphopantetheinyl transferase: aasdhppt (135546650).
  Pantetheine 4'-phosphate <=> Dephospho-CoA. Dephospho-CoA + H2O <=> Pantetheine 4'-phosphate + AMP (R03036, EC 3.6.1.9). Catalysed by ectonucleotide pyrophosphatase/phosphodiesterase family member 1/3: enpp1 (135506136), 135552187, 135557468.
  Acetyl-CoA <=> Malonyl-CoA. Malonyl-CoA <=> Acetyl-CoA + CO2 (R00233, EC 4.1.1.9). Catalysed by malonyl-CoA decarboxylase: mlycd (135509427), 135524457.
  Malonyl-CoA <=> Very-long-chain 3-oxoacyl-CoA. Very-long-chain acyl-CoA + Malonyl-CoA <=> Very-long-chain 3-oxoacyl-CoA + CO2 + CoA (R10825, EC 2.3.1.199). Catalysed by elongation of very long chain fatty acids protein 6: 135504991, 135512393, 135524024, elovl6, 135545976; elongation of very long chain fatty acids protein 2: 135522902; elongation of very long chain fatty acids protein 5: 135512141, elovl5 (135523460); elongation of very long chain fatty acids protein 1: 135512577, 135513313, elovl1b (135524726), 135558764; elongation of very long chain fatty acids protein 4: 135505874, elovl8a (135508057), elovl8b (135512565), elovl4a (135520973), 135524736, 135557687; elongation of very long chain fatty acids protein 7: 135513858, 135518344, 135544400.
  Acetoacetyl-CoA <=> Acetoacetate. Succinyl-CoA + Acetoacetate <=> Succinate + Acetoacetyl-CoA (R00410, EC 2.8.3.5). Catalysed by 3-oxoacid CoA-transferase: 135513818, 135544503, oxct1a (135544806).
  Acetoacetyl-CoA <=> Acetoacetate. ATP + Acetoacetate + CoA <=> AMP + Diphosphate + Acetoacetyl-CoA (R01357, EC 6.2.1.16). Catalysed by acetoacetyl-CoA synthetase: aacs (135513128).
  Cholesterol <=> Cholesterol sulfate. Cholesterol + Sulfate <=> Cholesterol sulfate + H2O (R08941, EC 3.1.6.2). Catalysed by steryl-sulfatase: sts (135542532).
  Cholesterol <=> Cholesterol sulfate. Cholesterol + 3'-Phosphoadenylyl sulfate <=> Cholesterol sulfate + Adenosine 3',5'-bisphosphate (R08977, EC 2.8.2.2). Catalysed by alcohol sulfotransferase: sult2st3 (135520456), 135523735.
  Cholesterol <=> 7-Dehydrocholesterol. Cholesterol + Oxygen + NADH + H+ <=> 7-Dehydrocholesterol + NAD+ + 2 H2O (R11007, EC 1.14.19.21). Catalysed by cholesterol 7-desaturase: 135518636.
  Cholesterol <=> 7-Dehydrocholesterol. Cholesterol + Oxygen + NADPH + H+ <=> 7-Dehydrocholesterol + NADP+ + 2 H2O (R11008, EC 1.14.19.21). Catalysed by cholesterol 7-desaturase: 135518636.
  3alpha,7alpha-Dihydroxy-5beta-cholestane <=> 3alpha,7alpha,12alpha-Trihydroxy-5beta-cholestane. 3alpha,7alpha-Dihydroxy-5beta-cholestane + [Reduced NADPH---hemoprotein reductase] + Oxygen <=> 3alpha,7alpha,12alpha-Trihydroxy-5beta-cholestane + [Oxidized NADPH---hemoprotein reductase] + H2O (R07204, EC 1.14.14.139). Catalysed by sterol 12-alpha-hydroxylase: 135512345, 135558850, 135558851.
  Episterol <=> 5,7,24(28)-Ergostatrienol. Episterol + 2 Ferrocytochrome b5 + Oxygen + 2 H+ <=> 5,7,24(28)-Ergostatrienol + 2 Ferricytochrome b5 + 2 H2O (R07505). Catalysed by Delta7-sterol 5-desaturase: 135510012, sc5d.
  24-Methylenecholesterol <=> 24-epi-Campesterol. 24-Methylenecholesterol + NADPH + H+ <=> 24-epi-Campesterol + NADP+ (R11096, EC 1.3.1.-). Catalysed by Delta24-sterol reductase: dhcr24.
  beta-Alanine <=> beta-Alanyl-L-lysine. ATP + L-Lysine + beta-Alanine <=> ADP + Orthophosphate + beta-Alanyl-L-lysine (R00910, EC 6.3.2.11). Catalysed by carnosine synthase: 135526243, 135545750.
  beta-Alanine <=> Carnosine. ATP + L-Histidine + beta-Alanine <=> ADP + Orthophosphate + Carnosine (R01164, EC 6.3.2.11). Catalysed by carnosine synthase: 135526243, 135545750.
  Carnosine <=> beta-Alanyl-N(pi)-methyl-L-histidine. S-Adenosyl-L-methionine + Carnosine <=> S-Adenosyl-L-homocysteine + beta-Alanyl-N(pi)-methyl-L-histidine (R02144, EC 2.1.1.22). Catalysed by carnosine N-methyltransferase: carnmt1 (135514317).
  beta-Alanine <=> Carnosine. Carnosine + H2O <=> beta-Alanine + L-Histidine (R01166, EC 3.4.13.18, 3.4.13.20). Catalysed by beta-Ala-His dipeptidase: 135522084; cytosolic nonspecific dipeptidase: 135549876, 135552124.
  beta-Alanine + N(pi)-Methyl-L-histidine <=> beta-Alanyl-N(pi)-methyl-L-histidine. ATP + N(pi)-Methyl-L-histidine + beta-Alanine <=> ADP + Orthophosphate + beta-Alanyl-N(pi)-methyl-L-histidine (R03286, EC 6.3.2.11). Catalysed by carnosine synthase: 135526243, 135545750.
  beta-Alanine + N(pi)-Methyl-L-histidine <=> beta-Alanyl-N(pi)-methyl-L-histidine. beta-Alanyl-N(pi)-methyl-L-histidine + H2O <=> beta-Alanine + N(pi)-Methyl-L-histidine (R03288, EC 3.4.13.20). Catalysed by beta-Ala-His dipeptidase: 135522084.
  3-Oxopropanoate <=> beta-Alanine. beta-Alanine + 2-Oxoglutarate <=> 3-Oxopropanoate + L-Glutamate (R00908, EC 2.6.1.19). Catalysed by 4-aminobutyrate aminotransferase / (S)-3-amino-2-methylpropionate transaminase: 135532530, 135535206, 135553891.
  Propanoyl-CoA <=> (S)-Methylmalonyl-CoA. (S)-Methylmalonyl-CoA <=> Propanoyl-CoA + CO2 (R00923, EC 4.1.1.-). Catalysed by ethylmalonyl-CoA/methylmalonyl-CoA decarboxylase: echdc1 (135520969).
  Methylmalonate <=> (R)-Methylmalonyl-CoA. Methylmalonate + CoA + ATP <=> (R)-Methylmalonyl-CoA + AMP + Diphosphate (R03383, EC 6.2.1.-). Catalysed by malonyl-CoA/methylmalonyl-CoA synthetase: acsf3 (135504524).
  Propanoyl-CoA <=> 2-Methylacetoacetyl-CoA. Propanoyl-CoA + Acetyl-CoA <=> CoA + 2-Methylacetoacetyl-CoA (R00927, EC 2.3.1.16). Catalysed by acetyl-CoA acyltransferase 2: acaa2, 135542963; acetyl-CoA acyltransferase: hadhb; acetyl-CoA acyltransferase 1: acaa1.
  Propanoyl-CoA <=> Enzyme N6-(S-propyldihydrolipoyl)lysine. Propanoyl-CoA + Enzyme N6-(dihydrolipoyl)lysine <=> CoA + Enzyme N6-(S-propyldihydrolipoyl)lysine (R10998, EC 2.3.1.168). Catalysed by 2-oxoisovalerate dehydrogenase E2 component (dihydrolipoyl transacylase): 135512621, 135524690.
  2,5-Dichloro-4-oxohex-2-enedioate <=> 2,5-Dichloro-carboxymethylenebut-2-en-4-olide. 2,5-Dichloro-carboxymethylenebut-2-en-4-olide + H2O <=> 2,5-Dichloro-4-oxohex-2-enedioate (R06835, EC 3.1.1.45). Catalysed by carboxymethylenebutenolidase: cmbl (135517149).
  L-Glutamate <=> L-Glutamine. L-Glutamine + H2O <=> L-Glutamate + Ammonia (R00256, EC 3.5.1.2, 6.3.5.5). Catalysed by glutaminase: 135504616, glsl (135509218), glsb (135519724), 135528025, 135530171, 135534963, 135541352, 135542508, 135543569; carbamoyl-phosphate synthase / aspartate carbamoyltransferase / dihydroorotase: 135505935, 135557630.
  2-Oxoglutaramate <=> 2-Oxoglutarate. 2-Oxoglutaramate + H2O <=> 2-Oxoglutarate + Ammonia (R00269, EC 3.5.1.3). Catalysed by omega-amidase: nit2 (135524832).
  L-Glutamate <=> (S)-1-Pyrroline-5-carboxylate. (S)-1-Pyrroline-5-carboxylate + NAD+ + 2 H2O <=> L-Glutamate + NADH + H+ (R00707, EC 1.2.1.88). Catalysed by 1-pyrroline-5-carboxylate dehydrogenase: aldh4a1, 135542031.
  2-Oxoglutarate <=> L-Glutamate. L-Glutamate + NAD+ + H2O <=> 2-Oxoglutarate + Ammonia + NADH + H+ (R00243, EC 1.4.1.3). Catalysed by glutamate dehydrogenase (NAD(P)+): 135505161, 135510929, 135512388, 135523808.
  Glycine + 2-Oxoglutarate <=> Glyoxylate + L-Glutamate. Glycine + H2O + Oxygen <=> Glyoxylate + Ammonia + Hydrogen peroxide (R00366, EC 1.4.3.3). Catalysed by D-amino-acid oxidase: 135514018.
  Glyoxylate <=> Glycolate. Glycolate + NADP+ <=> Glyoxylate + NADPH + H+ (R00465, EC 1.1.1.79). Catalysed by glyoxylate/hydroxypyruvate reductase: 135526294, 135536323, 135545794.
  Glyoxylate <=> (4R)-4-Hydroxy-2-oxoglutarate. (4R)-4-Hydroxy-2-oxoglutarate <=> Pyruvate + Glyoxylate (R00471, EC 4.1.3.16). Catalysed by 4-hydroxy-2-oxoglutarate aldolase: 135530600, 135530601.
  (4R)-4-Hydroxy-2-oxoglutarate <=> L-erythro-4-Hydroxyglutamate. L-erythro-4-Hydroxyglutamate + 2-Oxoglutarate <=> (4R)-4-Hydroxy-2-oxoglutarate + L-Glutamate (R05052, EC 2.6.1.1). Catalysed by aspartate aminotransferase, cytoplasmic: 135512163, got1l1, 135523485, 135528343, 135534159, 135534170; aspartate aminotransferase, mitochondrial: 135509376, 135524412, 135549689, 135558686.
  L-erythro-4-Hydroxyglutamate <=> L-1-Pyrroline-3-hydroxy-5-carboxylate. L-1-Pyrroline-3-hydroxy-5-carboxylate + NAD+ + 2 H2O <=> L-erythro-4-Hydroxyglutamate + NADH + H+ (R04444, EC 1.2.1.88). Catalysed by 1-pyrroline-5-carboxylate dehydrogenase: aldh4a1, 135542031.
  L-erythro-4-Hydroxyglutamate <=> L-1-Pyrroline-3-hydroxy-5-carboxylate. L-1-Pyrroline-3-hydroxy-5-carboxylate + NADP+ + 2 H2O <=> L-erythro-4-Hydroxyglutamate + NADPH + H+ (R04445, EC 1.2.1.88). Catalysed by 1-pyrroline-5-carboxylate dehydrogenase: aldh4a1, 135542031.
  L-erythro-4-Hydroxyglutamate <=> L-4-Hydroxyglutamate semialdehyde. L-erythro-4-Hydroxyglutamate + NADH + H+ <=> L-4-Hydroxyglutamate semialdehyde + NAD+ + H2O (R05051, EC 1.2.1.88). Catalysed by 1-pyrroline-5-carboxylate dehydrogenase: aldh4a1, 135542031.
  L-Serine + Glyoxylate <=> Glycine + Hydroxypyruvate. L-Serine + Pyruvate <=> Hydroxypyruvate + L-Alanine (R00585, EC 2.6.1.51). Catalysed by alanine-glyoxylate transaminase / serine-glyoxylate transaminase / serine-pyruvate transaminase: agxtb, 135524804.
  Pyridoxine <=> Pyridoxine phosphate. ATP + Pyridoxine <=> ADP + Pyridoxine phosphate (R01909, EC 2.7.1.35). Catalysed by pyridoxine kinase: 135519422, pdxkb (135542478), 135543597.
  Pyridoxine <=> Pyridoxine phosphate. Pyridoxine + Orthophosphate <=> Pyridoxine phosphate + H2O (R01911, EC 3.1.3.74). Catalysed by pyridoxal phosphatase: 135513986, pdxp (135517568); pyridoxal phosphate phosphatase PHOSPHO2: 135529252.
  Hydroxypyruvate <=> 2-Hydroxy-3-oxopropanoate (R01394, EC 5.3.1.22). Catalysed by hydroxypyruvate isomerase: hyi (135513080).
  Glycine <=> L-2-Amino-3-oxobutanoic acid. Acetyl-CoA + Glycine <=> CoA + L-2-Amino-3-oxobutanoic acid (R00371, EC 2.3.1.29). Catalysed by glycine C-acetyltransferase: gcat (135554323).
  Glycine <=> L-Threonine. L-Threonine <=> Glycine + Acetaldehyde (R00751, EC 4.1.2.48). Catalysed by threonine aldolase: tha1 (135512017).
  L-Threonine <=> L-2-Amino-3-oxobutanoic acid. L-Threonine + NAD+ <=> L-2-Amino-3-oxobutanoic acid + NADH + H+ (R01465, EC 1.1.1.103). Catalysed by threonine 3-dehydrogenase: 135506236, 135508310, 135526976, tdh (135557998).
  L-Aspartate <=> N-Acetyl-L-aspartate. Acetyl-CoA + L-Aspartate <=> CoA + N-Acetyl-L-aspartate (R00487, EC 2.3.1.17). Catalysed by aspartate N-acetyltransferase: 135507184, 135510478, 135516218.
  L-Aspartate <=> N-Acetyl-L-aspartate. N-Acetyl-L-aspartate + H2O <=> Acetate + L-Aspartate (R00488, EC 3.5.1.15). Catalysed by aspartoacylase: aspa (135550698).
  D-Aspartate <=> Oxaloacetate. D-Aspartate + H2O + Oxygen <=> Oxaloacetate + Ammonia + Hydrogen peroxide (R00359, EC 1.4.3.1). Catalysed by D-aspartate oxidase: ddo (135525570).
  Acetate <=> Acetyl-CoA. Acetyl-CoA + H2O <=> CoA + Acetate (R00227, EC 3.1.2.1). Catalysed by acetyl-CoA hydrolase: 135518122.
  Acetate <=> Acetyl adenylate. ATP + Acetate <=> Diphosphate + Acetyl adenylate (R00316, EC 6.2.1.1). Catalysed by acetyl-CoA synthetase: 135504560, acss1, 135528081, 135558331.
  Acetyl adenylate <=> Acetyl-CoA. Acetyl adenylate + CoA <=> AMP + Acetyl-CoA (R00236, EC 6.2.1.1). Catalysed by acetyl-CoA synthetase: 135504560, acss1, 135528081, 135558331.
  Acetaldehyde <=> Acetate. Acetaldehyde + NAD+ + H2O <=> Acetate + NADH + H+ (R00710, EC 1.2.1.3). Catalysed by aldehyde dehydrogenase (NAD+): 135514607, 135520438, 135522052, 135545657, 135546699, 135553206, 135553207, aldh16a1; aldehyde dehydrogenase family 9 member A1: aldh9a1b, aldh9a1a.1; aldehyde dehydrogenase family 7 member A1: aldh7a1.
  Acetaldehyde <=> Acetate. Acetaldehyde + NADP+ + H2O <=> Acetate + NADPH + H+ (R00711, EC 1.2.1.5). Catalysed by aldehyde dehydrogenase (NAD(P)+): aldh3b4, 135554523, 135555255, 135555258.
  Pyruvate <=> (R)-Lactate. (R)-Lactate + 2 Ferricytochrome c <=> Pyruvate + 2 Ferrocytochrome c + 2 H+ (R00197, EC 1.1.2.4). Catalysed by D-lactate dehydrogenase (cytochrome): ldhd (135509471).
  Acetyl phosphate <=> Acetate. Acetyl phosphate + H2O <=> Acetate + Orthophosphate (R00317, EC 3.6.1.7). Catalysed by acylphosphatase: 135512253, acyp1 (135525868), 135539479.
  Pyruvate <=> Acetyl-CoA. Pyruvate + CoA + NAD+ <=> Acetyl-CoA + CO2 + NADH + H+ (R00209, EC 1.2.1.104). Catalysed by pyruvate dehydrogenase E1 component subunit alpha: 135517197, 135522791, pdha1a (135544198), 135550336; pyruvate dehydrogenase E1 component subunit beta: 135540441, pdhb (135541282); dihydrolipoyl dehydrogenase: 135509563, 135556610; pyruvate dehydrogenase E2 component (dihydrolipoyllysine-residue acetyltransferase): 135543969, 135551087.
  Pyruvate <=> (S)-Lactate. (S)-Lactate + NAD+ <=> Pyruvate + NADH + H+ (R00703, EC 1.1.1.27). Catalysed by L-lactate dehydrogenase: 135508988, ldha (135509741), 135514725, 135516046, 135524074, 135525214.
  Pyruvate <=> L-Cysteine. L-Cysteine + H2O <=> Hydrogen sulfide + Pyruvate + Ammonia (R00782, EC 4.4.1.1, 4.4.1.13). Catalysed by kynurenine---oxoglutarate transaminase / cysteine-S-conjugate beta-lyase / glutamine---phenylpyruvate transaminase: 135513282, kyat1; cystathionine gamma-lyase: 135512683, 135524616.
  L-Cystine <=> Thiocysteine. L-Cystine + H2O <=> Pyruvate + Ammonia + Thiocysteine (R02408, EC 4.4.1.1, 4.4.1.13). Catalysed by kynurenine---oxoglutarate transaminase / cysteine-S-conjugate beta-lyase / glutamine---phenylpyruvate transaminase: 135513282, kyat1; cystathionine gamma-lyase: 135512683, 135524616.
  L-Cysteate <=> 3-Sulfopyruvate. L-Cysteate + 2-Oxoglutarate <=> 3-Sulfopyruvate + L-Glutamate (R02433, EC 2.6.1.1). Catalysed by aspartate aminotransferase, cytoplasmic: 135512163, got1l1, 135523485, 135528343, 135534159, 135534170; aspartate aminotransferase, mitochondrial: 135509376, 135524412, 135549689, 135558686.
  Pyruvate <=> Mercaptopyruvate. Mercaptopyruvate + Thioredoxin <=> Hydrogen sulfide + Pyruvate + Thioredoxin disulfide (R03105, EC 2.8.1.2). Catalysed by thiosulfate/3-mercaptopyruvate sulfurtransferase: 135534762, 135555857, 135555858.
  3-Sulfinylpyruvate <=> 3-Sulfino-L-alanine. 3-Sulfino-L-alanine + 2-Oxoglutarate <=> 3-Sulfinylpyruvate + L-Glutamate (R02619, EC 2.6.1.1). Catalysed by aspartate aminotransferase, cytoplasmic: 135512163, got1l1, 135523485, 135528343, 135534159, 135534170; aspartate aminotransferase, mitochondrial: 135509376, 135524412, 135549689, 135558686.
  3-Sulfino-L-alanine <=> L-Cysteine. L-Cysteine + Oxygen <=> 3-Sulfino-L-alanine (R00893, EC 1.13.11.20). Catalysed by cysteine dioxygenase: 135514420, 135516455.
  L-Cysteine + [Enzyme]-cysteine <=> [Enzyme]-S-sulfanylcysteine. [Enzyme]-cysteine + L-Cysteine <=> [Enzyme]-S-sulfanylcysteine + L-Alanine (R07460, EC 2.8.1.7). Catalysed by cysteine desulfurase: nfs1 (135542356).
  3-Sulfino-L-alanine <=> Hypotaurine. 3-Sulfino-L-alanine <=> Hypotaurine + CO2 (R02466, EC 4.1.1.15, 4.1.1.29). Catalysed by glutamate decarboxylase: gad1b, 135513829, gad2, gad1a, 135547212, 135558945; sulfinoalanine decarboxylase / aspartate 1-decarboxylase: 135510875, 135512441, 135521000.
  Taurine <=> L-Cysteate. L-Cysteate <=> Taurine + CO2 (R01682, EC 4.1.1.15, 4.1.1.29). Catalysed by glutamate decarboxylase: gad1b, 135513829, gad2, gad1a, 135547212, 135558945; sulfinoalanine decarboxylase / aspartate 1-decarboxylase: 135510875, 135512441, 135521000.
  Hypotaurine <=> Taurine. Hypotaurine + NADPH + H+ + Oxygen <=> Taurine + NADP+ + H2O (R12959, EC 1.8.1.-). Catalysed by dimethylaniline monooxygenase (N-oxide forming) / hypotaurine monooxygenase: 135511746, 135512959, 135512960.
  Mercaptopyruvate <=> L-Cysteine. L-Cysteine + 2-Oxoglutarate <=> Mercaptopyruvate + Glutamate (R00896, EC 2.6.1.1). Catalysed by aspartate aminotransferase, cytoplasmic: 135512163, got1l1, 135523485, 135528343, 135534159, 135534170; aspartate aminotransferase, mitochondrial: 135509376, 135524412, 135549689, 135558686.
  Phosphoenolpyruvate <=> Pyruvate. Nucleoside triphosphate + Pyruvate <=> NDP + Phosphoenolpyruvate (R02320, EC 2.7.1.40). Catalysed by pyruvate kinase: 135504054, 135508948, 135520676, 135521829, 135548272.
  Oxaloacetate <=> L-Aspartate. L-Aspartate + H2O + Oxygen <=> Oxaloacetate + Ammonia + Hydrogen peroxide (R00357, EC 1.4.3.2). Catalysed by L-amino-acid oxidase: 135509573, il4i1.
  2-Oxoglutarate <=> Succinyl-CoA. 2-Oxoglutarate + CoA + NAD+ <=> Succinyl-CoA + CO2 + NADH + H+ (R08549, EC 1.2.1.105). Catalysed by 2-oxoglutarate dehydrogenase E1 component: ogdhb, 135544699, ogdha; dihydrolipoyl dehydrogenase: 135509563, 135556610; 2-oxoglutarate dehydrogenase E2 component (dihydrolipoamide succinyltransferase): 135508220, 135525878, 135557968.
  D-Glutamate <=> D-Glutamine. D-Glutamine + H2O <=> D-Glutamate + Ammonia (R01579, EC 3.5.1.2). Catalysed by glutaminase: 135504616, glsl, glsb, 135528025, 135530171, 135534963, 135541352, 135542508, 135543569.
  D-Glutamate <=> 5-Oxo-D-proline. D-Glutamate <=> 5-Oxo-D-proline + H2O (R01583, EC 4.2.1.48). Catalysed by D-glutamate cyclase: dglucy (135525708).
  trans,trans-Farnesyl diphosphate <=> Squalene. 2 trans,trans-Farnesyl diphosphate + NADPH + H+ <=> Squalene + 2 Diphosphate + NADP+ (R06223, EC 2.5.1.21). Catalysed by farnesyl-diphosphate farnesyltransferase: fdft1.
  Lanosterol <=> 4,4-Dimethyl-5alpha-cholesta-8,14,24-trien-3beta-ol. Lanosterol + 6 Reduced ferredoxin + 6 H+ + 3 Oxygen <=> 4,4-Dimethyl-5alpha-cholesta-8,14,24-trien-3beta-ol + Formate + 6 Oxidized ferredoxin + 4 H2O (R12323, EC 1.14.15.36). Catalysed by sterol 14alpha-demethylase: 135549872, 135552117.
  Zymosterol <=> 5alpha-Cholesta-7,24-dien-3beta-ol (R04804, EC 5.3.3.5). Catalysed by cholestenol Delta-isomerase: ebp.
  Desmosterol <=> Cholesterol. Cholesterol + NADP+ <=> Desmosterol + H+ + NADPH (R01457, EC 1.3.1.72). Catalysed by Delta24-sterol reductase: dhcr24.
  7-Dehydrodesmosterol <=> 7-Dehydrocholesterol. 7-Dehydrodesmosterol + NADPH + H+ <=> 7-Dehydrocholesterol + NADP+ (R07507, EC 1.3.1.72). Catalysed by Delta24-sterol reductase: dhcr24.
  Lathosterol <=> 5alpha-Cholesta-7,24-dien-3beta-ol. Lathosterol + NADP+ <=> 5alpha-Cholesta-7,24-dien-3beta-ol + NADPH + H+ (R05703, EC 1.3.1.72). Catalysed by Delta24-sterol reductase: dhcr24.
  2-Methylpropanoyl-CoA <=> 2-Methylprop-2-enoyl-CoA. 2-Methylpropanoyl-CoA + Acceptor <=> 2-Methylprop-2-enoyl-CoA + Reduced acceptor (R02661, EC 1.3.8.1, 1.3.8.5, 1.3.8.7, 1.3.99.-). Catalysed by butyryl-CoA dehydrogenase: 135518133, 135544587; acyl-CoA dehydrogenase: acadm; short-chain 2-methylacyl-CoA dehydrogenase: 135511817, 135511820; isobutyryl-CoA dehydrogenase: 135545065, acad8 (135552970).
  2-Methylprop-2-enoyl-CoA <=> (S)-3-Hydroxyisobutyryl-CoA. 2-Methylprop-2-enoyl-CoA + H2O <=> (S)-3-Hydroxyisobutyryl-CoA (R04224, EC 4.2.1.17). Catalysed by enoyl-CoA hydratase: echs1; enoyl-CoA hydratase / 3-hydroxyacyl-CoA dehydrogenase / 3,2-trans-enoyl-CoA isomerase: ehhadh; enoyl-CoA hydratase / long-chain 3-hydroxyacyl-CoA dehydrogenase: hadhab, 135525592.
  (S)-3-Hydroxyisobutyryl-CoA <=> (S)-3-Hydroxyisobutyrate. (S)-3-Hydroxyisobutyryl-CoA + H2O <=> CoA + (S)-3-Hydroxyisobutyrate (R05064, EC 3.1.2.4). Catalysed by 3-hydroxyisobutyryl-CoA hydrolase: hibch.
  (S)-3-Hydroxyisobutyrate <=> (S)-Methylmalonate semialdehyde. (S)-3-Hydroxyisobutyrate + NAD+ <=> (S)-Methylmalonate semialdehyde + NADH + H+ (R05066, EC 1.1.1.31). Catalysed by 3-hydroxyisobutyrate dehydrogenase: hibadhb (135520909), 135549591.
  (S)-Methylmalonate semialdehyde <=> Propanoyl-CoA. (S)-Methylmalonate semialdehyde + CoA + NAD+ <=> Propanoyl-CoA + CO2 + NADH + H+ (R00935, EC 1.2.1.27). Catalysed by malonate-semialdehyde dehydrogenase (acetylating) / methylmalonate-semialdehyde dehydrogenase: 135505706, aldh6a1, 135557807.
  (S)-Methylmalonate semialdehyde <=> Methylmalonate. (S)-Methylmalonate semialdehyde + NAD+ + H2O <=> Methylmalonate + NADH + H+ (R03869, EC 1.2.1.3). Catalysed by aldehyde dehydrogenase (NAD+): 135514607, 135520438, 135522052, 135545657, 135546699, 135553206, 135553207, aldh16a1; aldehyde dehydrogenase family 9 member A1: aldh9a1b, aldh9a1a.1; aldehyde dehydrogenase family 7 member A1: aldh7a1.
  (S)-Methylmalonate semialdehyde <=> Methylmalonate. Methylmalonate + Hydrogen peroxide <=> (S)-Methylmalonate semialdehyde + Oxygen + H2O (R03871, EC 1.2.3.1). Catalysed by aldehyde oxidase: aox6, aox5.
  (S)-Methylmalonate semialdehyde <=> L-3-Aminoisobutanoate. L-3-Aminoisobutanoate + 2-Oxoglutarate <=> (S)-Methylmalonate semialdehyde + L-Glutamate (R04188, EC 2.6.1.22). Catalysed by 4-aminobutyrate aminotransferase / (S)-3-amino-2-methylpropionate transaminase: 135532530, 135535206, 135553891.
  2-Methylpropanoyl-CoA <=> [Dihydrolipoyllysine-residue (2-methylpropanoyl)transferase] S-(2-methylpropanoyl)dihydrolipoyllysine. 2-Methylpropanoyl-CoA + Enzyme N6-(dihydrolipoyl)lysine <=> CoA + [Dihydrolipoyllysine-residue (2-methylpropanoyl)transferase] S-(2-methylpropanoyl)dihydrolipoyllysine (R02662, EC 2.3.1.168). Catalysed by 2-oxoisovalerate dehydrogenase E2 component (dihydrolipoyl transacylase): 135512621, 135524690.

The pathway described above: Metabolic pathways - Oncorhynchus masou masou (cherry salmon)
KEGG pathway omm01100
